One subsystem of The Consensus Genome-Scale Metabolic Model of Yeast (hongzhonglu/digital_cell_course), a genome-scale metabolic model of Saccharomyces cerevisiae S288C: 17 reactions and 23 genes.

reaction | equation | compartment | EC | gene rule | PMID
citrate to cis-aconitate(3-), cytoplasmic | citrate <=> cis-aconitate + H2O | cytoplasm | 4.2.1.3 | ACO1 [YLR304C] | 15975908
cis-aconitate(3-) to isocitrate | cis-aconitate + H2O <=> isocitrate | cytoplasm | 4.2.1.3 | ACO1 [YLR304C] | 15975908
fumarase, cytoplasmic | fumarate + H2O <=> (S)-malate | cytoplasm | 4.2.1.2 | FUM1 [YPL262W] | 11585823, 20231875
malate dehydrogenase, cytoplasmic | (S)-malate + NAD <=> H+ + NADH + oxaloacetate | cytoplasm | 1.1.1.37 | MDH2 [YOL126C] | 11914276
malate dehydrogenase, peroxisomal | (S)-malate + NAD <=> H+ + NADH + oxaloacetate | peroxisome | 1.1.1.37 | MDH3 [YDL078C] | 9175438
citrate synthase, peroxisomal | acetyl-CoA + H2O + oxaloacetate => citrate + coenzyme A + H+ | peroxisome | 2.3.3.16 | CIT2 [YCR005C] | 10587442
cis-aconitate(3-) to isocitrate | cis-aconitate + H2O <=> isocitrate | mitochondrion | 4.2.1.3 | ACO1 [YLR304C] | 21623372
isocitrate dehydrogenase (NAD+) | isocitrate + NAD => 2-oxoglutarate + carbon dioxide + NADH | mitochondrion | 1.1.1.41 | IDH1 [YNL037C] and IDH2 [YOR136W] | 1644826
oxoglutarate dehydrogenase (lipoamide) | 2-oxoglutarate + H+ + lipoamide => carbon dioxide + S(8)-succinyldihydrolipoamide | mitochondrion | 1.2.4.2, 1.8.1.4, 2.3.1.61 | (KGD2 [YDR148C] and LPD1 [YFL018C] and KGD1 [YIL125W] and KGD4 [YFR049W]) or (KGD2 [YDR148C] and LPD1 [YFL018C] and KGD1 [YIL125W]) | 10224250
oxoglutarate dehydrogenase (dihydrolipoamide S-succinyltransferase) | coenzyme A + S(8)-succinyldihydrolipoamide => dihydrolipoamide + succinyl-CoA | mitochondrion | 1.2.4.2, 1.8.1.4, 2.3.1.61 | (KGD2 [YDR148C] and LPD1 [YFL018C] and KGD1 [YIL125W] and KGD4 [YFR049W]) or (KGD2 [YDR148C] and LPD1 [YFL018C] and KGD1 [YIL125W]) | 2178788
succinate-CoA ligase (ADP-forming) | ADP + phosphate + succinyl-CoA => ATP + coenzyme A + succinate | mitochondrion | 6.2.1.5 | LSC2 [YGR244C] and LSC1 [YOR142W] | 9874242
succinate dehydrogenase (ubiquinone-6) | succinate + ubiquinone-6 <=> fumarate + ubiquinol-6 | mitochondrion | 1.3.5.1 | (SDH4 [YDR178W] and SDH9 [YJL045W] and SDH3 [YKL141W] and SDH2 [YLL041C]) or (SDH4 [YDR178W] and SDH3 [YKL141W] and SDH1 [YKL148C] and SDH2 [YLL041C]) or (SHH4 [YLR164W] and SDH9 [YJL045W] and SDH3 [YKL141W] and SDH2 [YLL041C]) | 9929002
fumarase | fumarate + H2O <=> (S)-malate | mitochondrion | 4.2.1.2 | FUM1 [YPL262W] | 9627400
malate dehydrogenase | (S)-malate + NAD <=> H+ + NADH + oxaloacetate | mitochondrion | 1.1.1.37 | MDH1 [YKL085W] | 9175438
citrate synthase | acetyl-CoA + H2O + oxaloacetate => citrate + coenzyme A + H+ | mitochondrion | 2.3.3.1 | CIT1 [YNR001C] or CIT3 [YPR001W] | 9140965
citrate to cis-aconitate(3-) | citrate <=> cis-aconitate + H2O | mitochondrion | 4.2.1.3 | ACO1 [YLR304C] | 21623372
isocitrate dehydrogenase | isocitrate + NADP(+) => 2-oxoglutarate + carbon dioxide + NADPH | mitochondrion | 1.1.1.42 | IDP1 [YDL066W] | 1989987, 8099357

Subsystem: Citrate cycle (TCA cycle)